# Pyruvate metabolism - Methylophilus sp. DW102
KEGG pathway medz00620
Organism: Methylophilus sp. DW102 (Prokaryotes > Bacteria > Betaproteobacteria > Methylophilus)
The steps and any description are KEGG's general ones. This genome's genes are matched to them by orthology.
Only part of this genome's gene assignments is listed here.
Class: Metabolism > Carbohydrate metabolism

## Pyruvate oxidation, pyruvate => acetyl-CoA (module M00307, complete in this genome)
1. Pyruvate + Thiamin diphosphate => 2-(alpha-Hydroxyethyl)thiamine diphosphate. Pyruvate + Thiamin diphosphate <=> 2-(alpha-Hydroxyethyl)thiamine diphosphate + CO2 (R00014, EC 1.2.4.1). Catalysed by pyruvate dehydrogenase E1 component: aceE (MTDW_09840).
2. 2-(alpha-Hydroxyethyl)thiamine diphosphate + Enzyme N6-(lipoyl)lysine <=> [Dihydrolipoyllysine-residue acetyltransferase] S-acetyldihydrolipoyllysine + Thiamin diphosphate (R03270, EC 1.2.4.1). Catalysed by pyruvate dehydrogenase E1 component: aceE.
3. [Dihydrolipoyllysine-residue acetyltransferase] S-acetyldihydrolipoyllysine <=> Acetyl-CoA + Enzyme N6-(dihydrolipoyl)lysine. Acetyl-CoA + Enzyme N6-(dihydrolipoyl)lysine <=> CoA + [Dihydrolipoyllysine-residue acetyltransferase] S-acetyldihydrolipoyllysine (R02569, EC 2.3.1.12). Catalysed by pyruvate dehydrogenase E2 component (dihydrolipoyllysine-residue acetyltransferase): aceF (MTDW_09830).
* Alternative to steps 1-3: Pyruvate => Acetyl-CoA. Pyruvate + CoA + NAD+ <=> Acetyl-CoA + CO2 + NADH + H+ (R00209, EC 1.2.1.104). Catalysed by pyruvate dehydrogenase E1 component: aceE; dihydrolipoyl dehydrogenase: lpdA (MTDW_09750); pyruvate dehydrogenase E2 component (dihydrolipoyllysine-residue acetyltransferase): aceF.
4. Enzyme N6-(dihydrolipoyl)lysine <=> Enzyme N6-(lipoyl)lysine. Enzyme N6-(dihydrolipoyl)lysine + NAD+ <=> Enzyme N6-(lipoyl)lysine + NADH + H+ (R07618, EC 1.8.1.4). Catalysed by dihydrolipoyl dehydrogenase: lpdA.

## C4-dicarboxylic acid cycle, NADP - malic enzyme type (module M00172, partly present)
1. Phosphoenolpyruvate => Oxaloacetate. Orthophosphate + Oxaloacetate <=> H2O + Phosphoenolpyruvate + CO2 (R00345, EC 4.1.1.31). Catalysed by phosphoenolpyruvate carboxylase: ppc (MTDW_20250).
2. Oxaloacetate <=> (S)-Malate. Reaction R00343.
3. (S)-Malate <=> Pyruvate + CO2. (S)-Malate + NADP+ <=> Pyruvate + CO2 + NADPH + H+ (R00216, EC 1.1.1.40). Catalysed by malate dehydrogenase (oxaloacetate-decarboxylating)(NADP+): MTDW_11200.
4. Pyruvate <=> Phosphoenolpyruvate. Reaction R00206.

## Further reactions
* Acetate <=> Acetyl adenylate. ATP + Acetate <=> Diphosphate + Acetyl adenylate (R00316, EC 6.2.1.1). Catalysed by acetyl-CoA synthetase: acs (MTDW_17940).
* Acetyl adenylate <=> Acetyl-CoA. Acetyl adenylate + CoA <=> AMP + Acetyl-CoA (R00236, EC 6.2.1.1). Catalysed by acetyl-CoA synthetase: acs.
* Acetyl-CoA => (R)-2-Hydroxybutane-1,2,4-tricarboxylate. Acetyl-CoA + H2O + 2-Oxoglutarate <=> (R)-2-Hydroxybutane-1,2,4-tricarboxylate + CoA (R00271, EC 2.3.3.14). Catalysed by homocitrate synthase NifV: nifV (MTDW_08020).
* Pyruvate => Oxaloacetate. ATP + Pyruvate + HCO3- <=> ADP + Orthophosphate + Oxaloacetate (R00344, EC 6.4.1.1). Catalysed by pyruvate carboxylase subunit A: MTDW_15310; pyruvate carboxylase subunit B: oadA (MTDW_15320).
* Acetyl-CoA => Malonyl-CoA. ATP + Acetyl-CoA + HCO3- <=> ADP + Orthophosphate + Malonyl-CoA (R00742, EC 6.4.1.2). Catalysed by acetyl-CoA carboxylase, biotin carboxylase subunit: accC (MTDW_00960); acetyl-CoA carboxylase carboxyl transferase subunit beta: accD (MTDW_13430); acetyl-CoA carboxylase biotin carboxyl carrier protein: accB (MTDW_00950).
* Acetyl-CoA => alpha-Isopropylmalate. alpha-Isopropylmalate + CoA <=> Acetyl-CoA + 3-Methyl-2-oxobutanoic acid + H2O (R01213, EC 2.3.3.13). Catalysed by 2-isopropylmalate synthase: leuA (MTDW_10940), cimA (MTDW_13290), MTDW_22430.
* (S)-Malate <=> Fumarate. (S)-Malate <=> Fumarate + H2O (R01082, EC 4.2.1.2). Catalysed by fumarate hydratase, class I: MTDW_11290.
* (S)-Malate <=> Oxaloacetate. (S)-Malate + FAD <=> Oxaloacetate + FADH2 (R01257, EC 1.1.5.4). Catalysed by malate dehydrogenase (quinone): mqo (MTDW_13230).
* Ethanol <=> Acetaldehyde. Ethanol + NADP+ <=> Acetaldehyde + NADPH + H+ (R00746, EC 1.1.1.2). Catalysed by alcohol dehydrogenase (NADP+): MTDW_05620.
* Acetaldehyde <=> Acetate. Acetaldehyde + NADP+ + H2O <=> Acetate + NADPH + H+ (R00711, EC 1.2.1.-). Catalysed by aldehyde dehydrogenase: MTDW_14260.
* (R)-S-Lactoylglutathione => (R)-Lactate. (R)-S-Lactoylglutathione + H2O <=> Glutathione + (R)-Lactate (R01736, EC 3.1.2.6). Catalysed by hydroxyacylglutathione hydrolase: gloB (MTDW_14760).
* (R)-S-Lactoylglutathione <=> Methylglyoxal. (R)-S-Lactoylglutathione <=> Glutathione + Methylglyoxal (R02530, EC 4.4.1.5). Catalysed by lactoylglutathione lyase: gloA (MTDW_20280).
* Ethanol <=> Acetaldehyde. Ethanol + 2 Ferricytochrome cL <=> Acetaldehyde + 2 Ferrocytochrome cL + 2 H+ (R09127, EC 1.1.2.7). Catalysed by methanol dehydrogenase (cytochrome c) subunit 1: MTDW_07220; methanol dehydrogenase (cytochrome c) subunit 2: MTDW_07250.
* Ethanol => Acetaldehyde. Ethanol + Ubiquinone <=> Acetaldehyde + Ubiquinol (R09479, EC 1.1.5.5). Catalysed by alcohol dehydrogenase (quinone), cytochrome c subunit: MTDW_01280.

## Modules complete in this genome
* Pyruvate oxidation, pyruvate => acetyl-CoA (M00307)
